One subsystem of 1563.0 (lanl/friendlyNets), a genome-scale metabolic model of Desulfosporosinus orientis: 5 reactions and 4 genes.
The model file names no subsystems; reactions are grouped by the subsystem or pathway that their identifiers have in BiGG, VMH, KEGG or MetaCyc, so a group may be only a fragment of its pathway.

1. 4-fumarylacetoacetate fumarylhydrolase, EC 3.7.1.2
   H+ + Fumarate + Acetoacetate <-> Fumarylacetoacetate + H2O  (cytosol)
   Genes: AET68541.1 or AET68913.1

2. L-tyrosine carboxy-lyase (tyramine-forming), EC 4.1.1.25, 4.1.1.28
   H+ + L-Tyrosine -> Tyramine + CO2  (cytosol)
   Genes: AET70169.1

3. 3,4-Dihydroxy-L-phenylalanine carboxy-lyase, EC 4.1.1.25, 4.1.1.28
   L-Dopa + H+ -> Dopamine + CO2  (cytosol)
   Genes: AET70169.1

4. 5-Oxopent-3-ene-1,2,5-tricarboxylate carboxy-lyase, EC 4.1.1.68
   5-Carboxy-2-oxohept-3-enedioate + H+ -> CO2 + 2-Hydroxyhepta-2,4-dienedioate  (cytosol)
   Genes: AET69345.1 or AET69345.1

5. rxn02885, EC 5.3.2.M1, 5.3.3.-
   2-Hydroxyhepta-2,4-dienedioate -> 2-Oxohept-3-enedioate  (cytosol)
   Genes: AET69345.1

Genes: AET69345.1, AET68541.1, AET68913.1, AET70169.1

Subsystem: Tyrosine metabolism